Streptomycin biosynthesis in Streptomyces collinus Tu 365
Subsystem of KBase model GCF_000444875.1, a genome-scale metabolic model of Streptomyces collinus Tu 365. It holds 7 reactions and 10 genes.
The model file names no subsystems; reactions are grouped by the subsystem or pathway that their identifiers have in BiGG, VMH, KEGG or MetaCyc, so a group may be only a fragment of its pathway.

- Glucose-1-phosphate + TTP <-> PPi + dTDPglucose in the cytosol. dTTP:alpha-D-glucose-1-phosphate thymidylyltransferase (EC 2.7.7.24), encoded by B446_RS13415.
- dTDPglucose -> H2O + dTDP-4-oxo-6-deoxy-D-glucose in the cytosol. dTDPglucose 4,6-hydro-lyase (EC 4.2.1.46), encoded by B446_RS13420 and B446_RS06125.
- dTDP-4-oxo-6-deoxy-D-glucose <-> dTDP-4-oxo-L-rhamnose in the cytosol. dTDP-4-dehydro-6-deoxy-D-glucose 3,5-epimerase (EC 5.1.3.13), encoded by B446_RS32850 and B446_RS13430.
- NADPH + H+ + dTDP-4-oxo-L-rhamnose -> NADP + dTDP-rhamnose in the cytosol. dTDP-6-deoxy-L-mannose:NADP+ 4-oxidoreductase (EC 1.1.1.133), no gene assigned.
- H2O + Inositol 3-phosphate -> Phosphate + L-Inositol in the cytosol. 1D-myo-Inositol 3-phosphate phosphohydrolase (EC 3.1.3.25), encoded by B446_RS04970 and B446_RS27550.
- NAD + L-Inositol <-> NADH + H+ + 2-Inosose in the cytosol. myo-Inositol:NAD+ 2-oxidoreductase (EC 1.1.1.18), encoded by B446_RS31270 and B446_RS04585.
- ATP + D-Glucose <-> ADP + H+ + D-glucose-6-phosphate in the cytosol. ATP:D-glucose 6-phosphotransferase (EC 2.7.1.1, 2.7.1.2), encoded by B446_RS11100.